AGORA2 Flavonifractor plautii ATCC 29863: genome-scale metabolic model of Flavonifractor plautii ATCC 29863 (version 2.01)
AGORA2 reconstructs the metabolism of human-associated microbes: drafts from KBase/ModelSEED refined with the DEMETER pipeline (Heinken et al. 2023, PMID 36658342).

The model has 1174 reactions, 1096 metabolites and 852 genes. Metabolites by compartment: cytosol 968, extracellular space 128.

Subsystems (reactions, genes):
- Glycerophospholipid metabolism: 140, 18
- Exchange/demand reaction: 139, 118
- Transport, extracellular: 138, 147
- Fatty acid synthesis: 110, 21
- Cell wall biosynthesis: 62, 30
- Nucleotide interconversion: 54, 36
- Vitamin B12 metabolism: 28, 28
- Valine, leucine, and isoleucine metabolism: 26, 32
- Glycolysis/gluconeogenesis: 25, 41
- Pyrimidine synthesis: 23, 20
- Arginine and proline metabolism: 19, 21
- Peptide metabolism: 18, 6
- Pyruvate metabolism: 17, 28
- Glycine, serine, alanine, and threonine metabolism: 17, 35
- Butanoate metabolism: 15, 19
- Methionine and cysteine metabolism: 15, 25
- Pentose phosphate pathway: 15, 18
- Aminosugar metabolism: 14, 17
- Histidine metabolism: 14, 14
- Pyrimidine catabolism: 14, 12
- Folate metabolism: 13, 13
- NAD metabolism: 13, 13
- Terpenoid backbone biosynthesis: 12, 8
- Propanoate metabolism: 11, 13
- Purine catabolism: 11, 15
- Purine synthesis: 11, 10
- Starch and sucrose metabolism: 11, 9
- Pentose and glucuronate interconversions: 11, 13
- Phenylalanine metabolism: 11, 16
- CoA synthesis: 10, 12
- Lysine metabolism: 10, 13
- Alanine and aspartate metabolism: 10, 16
- Fatty acid oxidation: 9, 10
- Fructose and mannose metabolism: 8, 12
- Vitamin B6 metabolism: 7, 11
- Urea cycle: 7, 7
- Reactions with no subsystem: 7, 8
- Citric acid cycle: 7, 11
- Glyoxylate and dicarboxylate metabolism: 7, 8
- Vitamin B2 metabolism: 6, 7
- Tyrosine metabolism: 5, 18
- Ubiquinone and other terpenoid-quinone biosynthesis: 5, 1
- Heme synthesis: 5, 5
- Glutamate metabolism: 5, 12
- Cholesterol metabolism: 4, 3
- Plant polysaccharide degradation: 4, 2
- Unassigned: 4, 4
- Thiamine metabolism: 4, 12
- Beta-alanine metabolism: 3, 2
- Tryptophan metabolism: 3, 7
- Glutathione metabolism: 3, 8
- Ascorbate and aldarate metabolism: 3, 2
- Nucleotide salvage pathway: 3, 2
- Drug metabolism: 2, 3
- Biotin metabolism: 2, 4
- Galactose metabolism: 2, 2
- tRNA Charging: 2, 2
- Squalene and cholesterol synthesis: 2, 3
- ROS detoxification: 2, 4
- Sulfur metabolism: 2, 9
- Bile acid metabolism: 1, 1
- Aminobenzoate degradation: 1, 1
- Benzoate degradation: 1, 2
- Inositol phosphate metabolism: 1, 1
- Lipopolysaccharide biosynthesis: 1, 1
- Taurine and hypotaurine metabolism: 1, 1
- Nitrogen metabolism: 1, 1
- Oxidative phosphorylation: 1, 1
- Vitamin A metabolism: 1, 11
- Lipoate metabolism: 1, 2
- Carbon fixation in photosynthetic organisms: 1, 1
- Selenoamino acid metabolism: 1, 2
- Naphthalene degradation: 1, 5
- Bile acid synthesis: 1, 11

Biomass reaction biomass229: 0.0079397 10-Formyltetrahydrofolate + 0.0079397 2-Demethylmenaquinone 8 + 0.0079397 5-Methyltetrahydrofolate + 0.0079397 acyl carrier protein + 0.0018061 Peptidoglycan polymer (n subunits) + 0.0079397 Adenosylcobalamin + 0.0018061 Anteisoheptadecanoyllipoteichoic acid (n=24), linked, unsubstituted + 0.0018061 Anteisoheptadecanoyllipoteichoic acid (n=24), linked, N-acetyl-D-glucosamine + 0.0018061 Anteisoheptadecanoyllipoteichoic acid (n=24), linked, D-alanine substituted + 0.0018061 Anteisoheptadecanoyllipoteichoic acid (n=24), linked, glucose substituted + 0.26756 L-alanine + 0.0079397 S-Adenosyl-L-methionine + 0.1934 L-arginine + 0.14833 L-asparagine + 0.14833 L-aspartate + 41.2914 ATP + 0.0079397 calcium(2+) + 0.0079397 Chloride + 0.0085871 cardiolipin (tetraoctadecanoyl, n-C18:0) + 0.0085871 cardiolipin (14-methyl-hexadecanoyl, anteiso-C17) + 0.0085871 cardiolipin (15-methyl-hexadecanoyl, iso-C17) + 0.0079397 Coenzyme A + 0.0079397 Co2+ + 0.026124 CTP + 0.0079397 Cu2+ + 0.056954 L-cysteine + 0.01046 dATP + 0.01641 dCTP + 0.01641 dGTP + DNA replication + 0.01046 dTTP + 0.0079397 Flavin adenine dinucleotide oxidized + 0.0079397 Fe2+ + 0.0079397 Fe3+ + 0.26101 L-glutamine + 0.26101 L-glutamate + 0.40933 Glycine + 0.0018061 glycerol teichoic acid (n=45), linked, unsubstituted + 0.0018061 glycerol teichoic acid (n=45), linked, D-ala substituted + 0.0018061 glycerol teichoic acid (n=45), linked, glucose substituted + 0.0079397 Reduced glutathione + 0.042403 GTP + 41.257 proton + 0.081948 L-histidine + 0.0018061 Isoheptadecanoyllipoteichoic acid (n=24), linked, unsubstituted + 0.0018061 Isoheptadecanoyllipoteichoic acid (n=24), linked, N-acetyl-D-glucosamine + 0.0018061 Isoheptadecanoyllipoteichoic acid (n=24), linked, D-alanine substituted + 0.0018061 Isoheptadecanoyllipoteichoic acid (n=24), linked, glucose substituted + 0.27043 L-isoleucine + 0.0079397 potassium + 0.34746 L-leucine + 0.3237 L-lysine + 0.1135 L-methionine + 0.0079397 magnesium + 0.0079397 Mn2+ + 0.0079397 Menaquinone 8 + 0.0079397 Nicotinamide adenine dinucleotide + 0.0079397 Nicotinamide adenine dinucleotide phosphate + 0.0085871 phosphatidylethanolamine (dioctadecanoyl, n-C18:0) + 0.0085871 Phosphatidylethanolamine (14-methyl-hexadecanoyl, anteiso-C17) + 0.0085871 Phosphatidylethanolamine (15-methyl-hexadecanoyl, iso-C17) + 0.0085871 Phosphatidylglycerol (dioctadecanoyl, n-C18:0) + 0.0085871 Phosphatidylglycerol (14-methyl-hexadecanoyl, anteiso-C17) + 0.0085871 Phosphatidylglycerol (15-methyl-hexadecanoyl, iso-C17) + 0.17619 L-phenylalanine + 0.0079397 Protoheme + 0.16103 L-proline + Protein biosynthesis + 0.0079397 Putrescine + 0.0079397 Pyridoxal 5-phosphate + 0.0079397 Ubiquinone-8 + 0.0079397 Riboflavin + RNA transcription + 0.21675 L-serine + 0.0079397 Siroheme + 0.0079397 sulfate + 0.0079397 Spermidine + 0.0018061 Stearoyllipoteichoic acid (n=24), linked, unsubstituted + 0.0018061 Stearoyllipoteichoic acid (n=24), linked, N-acetyl-D-glucosamine + 0.0018061 Stearoyllipoteichoic acid (n=24), linked, D-alanine substituted + 0.0018061 Stearoyllipoteichoic acid (n=24), linked, glucose substituted + 0.0018061 minor teichoic acid (acetylgalactosamine glucose phosphate, n=30) + 0.0079397 5,6,7,8-Tetrahydrofolate + 0.0079397 Thiamine diphosphate + 0.18684 L-threonine + 0.054496 L-tryptophan + 0.11104 L-tyrosine + 0.0018061 Undecaprenyl diphosphate + 0.028225 UTP + 0.30772 L-valine + 0.0079397 Zinc => 0.0072242 Peptidoglycan polymer (n-1 subunits) + 41.257 ADP + 0.0079397 apoprotein + Produced biomass + 0.0079397 Cobinamide + 0.0079397 5,6-Dimethylbenzimidazole + 45.354 Water + 41.2491 hydrogenphosphate + 0.18489 Diphosphate